Lysine degradation in Odoribacter splanchnicus
Subsystem of 28118.0 (lanl/friendlyNets), a genome-scale metabolic model of Odoribacter splanchnicus. It holds 4 reactions and 6 genes.
The model file names no subsystems; reactions are grouped by the subsystem or pathway that their identifiers have in BiGG, VMH, KEGG or MetaCyc, so a group may be only a fragment of its pathway.

- L-Lysine <-> L-beta-Lysine in the cytosol. L-Lysine 2,3-aminomutase (EC 5.4.3.2), encoded by SNV30661.1 or SNV44073.1.
- L-beta-Lysine <-> (3S,5S)-3,5-Diaminocaproate in the cytosol. (3S)-3,6-Diaminohexanoate 5,6-aminomutase (EC 5.4.3.3), encoded by SNV44089.1 or SNV44095.1.
- Acetoacetate + Butyryl-CoA <-> Butyrate + Acetoacetyl-CoA in the cytosol. Butanoyl-CoA:acetoacetate CoA-transferase (EC 2.8.3.9), encoded by SNV44100.1 or SNV44053.1.
- 2-Oxo-6-aminocaproate -> delta1-Piperideine-2-carboxylate + H2O + H+ in the cytosol. 6-Amino-2-oxohexanoate cyclation, no gene assigned.